A KEGG organism pathway
Organism: Zobellella sp. DQSA1 (Prokaryotes > Bacteria > other Gammaproteobacteria > Zobellella)
Genes are placed on KEGG's reference pathway by orthology. The organism may not use every step.
Only part of this genome's gene assignments is listed here.

## Reaction sequence 1 (genes listed for only part of it)
1. Pyruvate => (S)-2-Acetolactate. (S)-2-Acetolactate + CO2 <=> 2 Pyruvate (R00226, EC 2.2.1.6). Catalysed by acetolactate synthase I/III small subunit: ilvN (ACEVBK_01680); acetolactate synthase II small subunit: ilvM (ACEVBK_19380).
2. (S)-2-Acetolactate <=> 3-Hydroxy-3-methyl-2-oxobutanoic acid (R05071, EC 1.1.1.86). Catalysed by ketol-acid reductoisomerase: ilvC (ACEVBK_17580).
3. 3-Hydroxy-3-methyl-2-oxobutanoic acid => (R)-2,3-Dihydroxy-3-methylbutanoate. (R)-2,3-Dihydroxy-3-methylbutanoate + NADP+ <=> 3-Hydroxy-3-methyl-2-oxobutanoic acid + NADPH + H+ (R04440, EC 1.1.1.86). Catalysed by ketol-acid reductoisomerase: ilvC.
- Alternative to steps 2-3: (S)-2-Acetolactate => (R)-2,3-Dihydroxy-3-methylbutanoate. (R)-2,3-Dihydroxy-3-methylbutanoate + NADP+ <=> (S)-2-Acetolactate + NADPH + H+ (R04439, EC 1.1.1.86). Catalysed by ketol-acid reductoisomerase: ilvC.
4. (R)-2,3-Dihydroxy-3-methylbutanoate => 3-Methyl-2-oxobutanoic acid. (R)-2,3-Dihydroxy-3-methylbutanoate <=> 3-Methyl-2-oxobutanoic acid + H2O (R04441, EC 4.2.1.9). Catalysed by dihydroxy-acid dehydratase: ilvD (ACEVBK_19370).
5. 3-Methyl-2-oxobutanoic acid <=> L-Valine. Reaction R01214.
6. New starting compound: 2-Oxobutanoate => (S)-2-Aceto-2-hydroxybutanoate. Pyruvate + 2-Oxobutanoate <=> (S)-2-Aceto-2-hydroxybutanoate + CO2 (R08648, EC 2.2.1.6). Catalysed by acetolactate synthase I/III small subunit: ilvN; acetolactate synthase II small subunit: ilvM.
7. (S)-2-Aceto-2-hydroxybutanoate <=> (R)-3-Hydroxy-3-methyl-2-oxopentanoate (R05069, EC 1.1.1.86). Catalysed by ketol-acid reductoisomerase: ilvC.
8. (R)-3-Hydroxy-3-methyl-2-oxopentanoate => (R)-2,3-Dihydroxy-3-methylpentanoate. (R)-2,3-Dihydroxy-3-methylpentanoate + NADP+ <=> (R)-3-Hydroxy-3-methyl-2-oxopentanoate + NADPH + H+ (R05068, EC 1.1.1.86). Catalysed by ketol-acid reductoisomerase: ilvC.
9. (R)-2,3-Dihydroxy-3-methylpentanoate => (S)-3-Methyl-2-oxopentanoic acid. (R)-2,3-Dihydroxy-3-methylpentanoate <=> (S)-3-Methyl-2-oxopentanoic acid + H2O (R05070, EC 4.2.1.9). Catalysed by dihydroxy-acid dehydratase: ilvD.
10. (S)-3-Methyl-2-oxopentanoic acid <=> L-Isoleucine. Reaction R02199.

## Reaction sequence 2
1. Oxaloacetate + Acetyl-CoA => Citrate. Citrate + CoA <=> Acetyl-CoA + H2O + Oxaloacetate (R00351, EC 2.3.3.1, 2.3.3.5). Catalysed by citrate synthase: ACEVBK_07560; 2-methylcitrate synthase: prpC (ACEVBK_06975).
2. Citrate => Isocitrate. Citrate <=> cis-Aconitate + H2O (R01325, EC 4.2.1.3). Catalysed by aconitate hydratase 2 / 2-methylisocitrate dehydratase: acnB (ACEVBK_03465), acnB (ACEVBK_05240); aconitate hydratase A / 2-methylisocitrate dehydratase: acnA (ACEVBK_12990). Then: Isocitrate <=> cis-Aconitate + H2O (R01900, EC 4.2.1.3). Catalysed by aconitate hydratase 2 / 2-methylisocitrate dehydratase: acnB; aconitate hydratase A / 2-methylisocitrate dehydratase: acnA. Alternatively: Citrate <=> Isocitrate (R01324, EC 4.2.1.3). Catalysed by aconitate hydratase 2 / 2-methylisocitrate dehydratase: acnB; aconitate hydratase A / 2-methylisocitrate dehydratase: acnA.
3. Isocitrate => 2-Oxoglutarate. Isocitrate + NADP+ <=> Oxalosuccinate + NADPH + H+ (R01899, EC 1.1.1.42). Catalysed by isocitrate dehydrogenase: ACEVBK_16780. Then: Oxalosuccinate <=> 2-Oxoglutarate + CO2 (R00268, EC 1.1.1.42). Catalysed by isocitrate dehydrogenase: ACEVBK_16780. Alternatively: Isocitrate + NADP+ <=> 2-Oxoglutarate + CO2 + NADPH + H+ (R00267, EC 1.1.1.42). Catalysed by isocitrate dehydrogenase: ACEVBK_16780.

## Reaction sequence 3 (genes listed for only part of it)
1. L-Glutamate => N-Acetyl-L-glutamate. Acetyl-CoA + L-Glutamate <=> CoA + N-Acetyl-L-glutamate (R00259, EC 2.3.1.1). Catalysed by argininosuccinate lyase / amino-acid N-acetyltransferase: argH (ACEVBK_01425); amino-acid N-acetyltransferase: argA (ACEVBK_08170).
2. N-Acetyl-L-glutamate => N-Acetyl-L-glutamate 5-phosphate. ATP + N-Acetyl-L-glutamate <=> ADP + N-Acetyl-L-glutamate 5-phosphate (R02649, EC 2.7.2.8). Catalysed by acetylglutamate kinase: argB (ACEVBK_01410).
3. N-Acetyl-L-glutamate 5-phosphate => N-Acetyl-L-glutamate 5-semialdehyde. N-Acetyl-L-glutamate 5-semialdehyde + Orthophosphate + NADP+ <=> N-Acetyl-L-glutamate 5-phosphate + NADPH + H+ (R03443, EC 1.2.1.38). Catalysed by N-acetyl-gamma-glutamyl-phosphate reductase: argC (ACEVBK_01405).
4. N-Acetyl-L-glutamate 5-semialdehyde => N-Acetylornithine. Reaction R02283.
5. N-Acetylornithine => L-Ornithine. N-Acetylornithine + H2O <=> Acetate + L-Ornithine (R00669, EC 3.5.1.16). Catalysed by acetylornithine deacetylase: argE (ACEVBK_01400).

## Reaction sequence 4
1. 3-Methyl-2-oxobutanoic acid + Acetyl-CoA => alpha-Isopropylmalate. alpha-Isopropylmalate + CoA <=> Acetyl-CoA + 3-Methyl-2-oxobutanoic acid + H2O (R01213, EC 2.3.3.13). Catalysed by 2-isopropylmalate synthase: leuA (ACEVBK_00085), leuA (ACEVBK_01670).
2. alpha-Isopropylmalate => (2R,3S)-3-Isopropylmalate. alpha-Isopropylmalate <=> 2-Isopropylmaleate + H2O (R03968, EC 4.2.1.33). Catalysed by 3-isopropylmalate/(R)-2-methylmalate dehydratase large subunit: leuC (ACEVBK_01660); 3-isopropylmalate/(R)-2-methylmalate dehydratase small subunit: leuD (ACEVBK_01655). Then: (2R,3S)-3-Isopropylmalate <=> 2-Isopropylmaleate + H2O (R04001, EC 4.2.1.33). Catalysed by 3-isopropylmalate/(R)-2-methylmalate dehydratase large subunit: leuC; 3-isopropylmalate/(R)-2-methylmalate dehydratase small subunit: leuD.
3. (2R,3S)-3-Isopropylmalate => 4-Methyl-2-oxopentanoate. (2R,3S)-3-Isopropylmalate + NAD+ <=> (2S)-2-Isopropyl-3-oxosuccinate + NADH + H+ (R04426, EC 1.1.1.85). Catalysed by 3-isopropylmalate dehydrogenase: leuB (ACEVBK_01665). Then: 4-Methyl-2-oxopentanoate + CO2 <=> (2S)-2-Isopropyl-3-oxosuccinate (R01652). Non-enzymatic.

## Reaction sequence 5 (genes listed for only part of it)
1. Pyruvate => (R)-2-Methylmalate. Reaction R07399.
2. (R)-2-Methylmalate => 2-Methylmaleate. (R)-2-Methylmalate <=> 2-Methylmaleate + H2O (R03896, EC 4.2.1.35). Catalysed by 3-isopropylmalate/(R)-2-methylmalate dehydratase large subunit: leuC; 3-isopropylmalate/(R)-2-methylmalate dehydratase small subunit: leuD.
3. 2-Methylmaleate => D-erythro-3-Methylmalate. 2-Methylmaleate + H2O <=> D-erythro-3-Methylmalate (R03898, EC 4.2.1.35). Catalysed by 3-isopropylmalate/(R)-2-methylmalate dehydratase large subunit: leuC; 3-isopropylmalate/(R)-2-methylmalate dehydratase small subunit: leuD.
4. D-erythro-3-Methylmalate => 2-Oxobutanoate. 2-Oxobutanoate + CO2 + NADH + H+ <=> D-erythro-3-Methylmalate + NAD+ (R00994, EC 1.1.1.85). Catalysed by 3-isopropylmalate dehydrogenase: leuB.

## Further reactions
- 4-Phospho-L-aspartate => L-Aspartate 4-semialdehyde. L-Aspartate 4-semialdehyde + Orthophosphate + NADP+ <=> 4-Phospho-L-aspartate + NADPH + H+ (R02291, EC 1.2.1.11). Catalysed by aspartate-semialdehyde dehydrogenase: asd (ACEVBK_05370).
- L-Aspartate 4-semialdehyde => L-2,4-Diaminobutanoate. L-Glutamate + L-Aspartate 4-semialdehyde <=> 2-Oxoglutarate + L-2,4-Diaminobutanoate (R06977, EC 2.6.1.76). Catalysed by diaminobutyrate-2-oxoglutarate transaminase: ectB (ACEVBK_08760), ectB (ACEVBK_11935).
- 2-Oxoglutarate => Succinyl-CoA. 2-Oxoglutarate + CoA + NAD+ <=> Succinyl-CoA + CO2 + NADH + H+ (R08549, EC 1.2.1.105). Catalysed by 2-oxoglutarate dehydrogenase E1 component: sucA (ACEVBK_07585); dihydrolipoyl dehydrogenase: ACEVBK_03845; 2-oxoglutarate dehydrogenase E2 component (dihydrolipoamide succinyltransferase): odhB (ACEVBK_07590).
- 2-Oxoadipate => Glutaryl-CoA. 2-Oxoadipate + CoA + NAD+ <=> Glutaryl-CoA + CO2 + NADH + H+ (R01933, EC 1.2.1.-). Catalysed by dihydrolipoyl dehydrogenase: ACEVBK_03845; 2-oxoglutarate dehydrogenase E2 component (dihydrolipoamide succinyltransferase): odhB.
- Pyruvate => Acetyl-CoA. Pyruvate + CoA + NAD+ <=> Acetyl-CoA + CO2 + NADH + H+ (R00209, EC 1.2.1.104). Catalysed by pyruvate dehydrogenase E1 component: aceE (ACEVBK_03440); dihydrolipoyl dehydrogenase: ACEVBK_03845; pyruvate dehydrogenase E2 component (dihydrolipoyllysine-residue acetyltransferase): aceF (ACEVBK_03445).
- 3-Methyl-2-oxobutanoic acid => 2-Methylpropanoyl-CoA. 3-Methyl-2-oxobutanoic acid + CoA + NAD+ <=> 2-Methylpropanoyl-CoA + CO2 + NADH + H+ (R01210, EC 1.2.1.25). Catalysed by dihydrolipoyl dehydrogenase: ACEVBK_03845.
- (S)-3-Methyl-2-oxopentanoic acid => (S)-2-Methylbutanoyl-CoA. (S)-3-Methyl-2-oxopentanoic acid + CoA + NAD+ <=> (S)-2-Methylbutanoyl-CoA + CO2 + NADH + H+ (R03171, EC 1.2.1.25). Catalysed by dihydrolipoyl dehydrogenase: ACEVBK_03845.
- alpha-Isopropylmalate => (2R,3S)-3-Isopropylmalate. (2R,3S)-3-Isopropylmalate <=> alpha-Isopropylmalate (R10170, EC 4.2.1.33). Catalysed by 3-isopropylmalate/(R)-2-methylmalate dehydratase large subunit: leuC; 3-isopropylmalate/(R)-2-methylmalate dehydratase small subunit: leuD.
- (2R,3S)-3-Isopropylmalate => 4-Methyl-2-oxopentanoate. (2R,3S)-3-Isopropylmalate + NAD+ <=> 4-Methyl-2-oxopentanoate + CO2 + NADH + H+ (R10052, EC 1.1.1.85). Catalysed by 3-isopropylmalate dehydrogenase: leuB.
- 4-Methyl-2-oxopentanoate => 3-Methylbutanoyl-CoA. 4-Methyl-2-oxopentanoate + CoA + NAD+ <=> 3-Methylbutanoyl-CoA + CO2 + NADH + H+ (R01651, EC 1.2.1.25). Catalysed by dihydrolipoyl dehydrogenase: ACEVBK_03845.
- 2-(2'-Methylthio)ethylmalic acid <=> 3-(2'-Methylthio)ethylmalic acid (R08620, EC 4.2.1.170). Catalysed by 3-isopropylmalate/(R)-2-methylmalate dehydratase large subunit: leuC.
- 2-(3'-Methylthio)propylmalic acid <=> 3-(3'-Methylthio)propylmalic acid (R08624, EC 4.2.1.170). Catalysed by 3-isopropylmalate/(R)-2-methylmalate dehydratase large subunit: leuC.
- 2-(4'-Methylthio)butylmalic acid <=> 3-(4'-Methylthio)butylmalic acid (R08628, EC 4.2.1.170). Catalysed by 3-isopropylmalate/(R)-2-methylmalate dehydratase large subunit: leuC.
- 2-(5'-Methylthio)pentylmalic acid <=> 3-(5'-Methylthio)pentylmalic acid (R08634, EC 4.2.1.170). Catalysed by 3-isopropylmalate/(R)-2-methylmalate dehydratase large subunit: leuC.
- 2-(6'-Methylthio)hexylmalic acid <=> 3-(6'-Methylthio)hexylmalic acid (R08641, EC 4.2.1.170). Catalysed by 3-isopropylmalate/(R)-2-methylmalate dehydratase large subunit: leuC.
- 2-(7'-Methylthio)heptylmalic acid <=> 3-(7'-Methylthio)heptylmalic acid (R08645, EC 4.2.1.170). Catalysed by 3-isopropylmalate/(R)-2-methylmalate dehydratase large subunit: leuC.

The pathway described above: 2-Oxocarboxylic acid metabolism - Zobellella sp. DQSA1
KEGG pathway zob01210
Class: Pathway map

2-Oxocarboxylic acids, also called 2-oxo acids and alpha-keto acids, are the most elementary set of metabolites that includes pyruvate (2-oxopropanoate), 2-oxobutanoate, oxaloacetate (2-oxosuccinate) and 2-oxoglutarate. This diagram illustrates the architecture of chain extension and modification reaction modules for 2-oxocarboxylic acids. The chain extension module RM001 is a tricarboxylic pathway where acetyl-CoA derived carbon is used to extend the chain length by one. The chain modification modules RM002 (including RM032) and RM033, together with a reductive amination step (RC00006 or RC00036), generate basic and branched-chain amino acids, respectively. The modification module RM030 is used in the biosynthesis of glucosinolates, a class of plant secondary metabolites, for conversion to oxime followed by addition of thio-glucose moiety. Furthermore, the chain extension from 2-oxoadipate to 2-oxosuberate is followed by coenzyme B biosynthesis in methonogenic archaea.

## Modules complete in this genome
- Valine/isoleucine biosynthesis, pyruvate => valine / 2-oxobutanoate => isoleucine (M00019)
- Ornithine biosynthesis, glutamate => ornithine (M00028)
- Ectoine biosynthesis, aspartate => ectoine (M00033)
- Citrate cycle, first carbon oxidation, oxaloacetate => 2-oxoglutarate (M00010)
- Citrate cycle, second carbon oxidation, 2-oxoglutarate => oxaloacetate (M00011)
- Leucine biosynthesis, 2-oxoisovalerate => 2-oxoisocaproate (M00432)
- Pyruvate oxidation, pyruvate => acetyl-CoA (M00307)
